Nucleotides in an organism or community that the file does not name
Subsystem of Vculicisfloridensis (maureencarey/paradigm), a genome-scale metabolic model of an organism or community that the file does not name. It holds 7 reactions and 8 genes.
The model file names no subsystems; reactions are grouped by the subsystem or pathway that their identifiers have in BiGG, VMH, KEGG or MetaCyc, so a group may be only a fragment of its pathway.

1. Sulfate adenylyltransferase (SADT), EC 2.7.7.4
   ATP + H+ + Sulfate → Adenosine 5'-phosphosulfate + Diphosphate  (cytoplasm)
   Genes: VCUG_00233-t26_1-p1 or VCUG_02110-t26_1-p1
   Rhea 18136, 18134; KEGG R00529; MetaNetX MNXR104240

2. Adenosine monophosphate deaminase (AMPDA), EC 3.5.4.6, 3.5.4.17
   AMP + H2O + H+ → IMP + Ammonium  (cytoplasm)
   Genes: VCUG_02511-t26_1-p1
   Rhea 14777, 14780; KEGG R00181; MetaNetX MNXR95824

3. Nucleoside-diphosphate kinase (ATP dIDP) (NDPK10), EC 2.7.4.6
   ATP + DIDP; 2'-deoxyinosine-5'-diphosphate(3-) → ADP + DITP(4-)  (cytoplasm)
   Genes: VCUG_01003-t26_1-p1
   Rhea 30940, 30942; KEGG R03530; MetaNetX MNXR101934

4. Adenylate kinase (d form) (ADKd)
   DAMP + DATP → 2 DADP  (cytoplasm)
   Genes: VCUG_01245-t26_1-p1
   MetaNetX MNXR95454

5. Dinucleosidetriphosphatase (DNTP), EC 3.6.1.29
   P1,P3-Bis(5'-adenosyl) triphosphate + H2O → ADP + AMP + 2 H+  (cytoplasm)
   Genes: VCUG_00805 or VCUG_01881
   Rhea 13894, 13893; KEGG R00187; MetaNetX MNXR96340

6. Nucleoside-diphosphatase (IDP), extracellular (NDP10ex), EC 3.6.1.64, 3.6.1.6, 3.6.1.5
   H2O + IDP → H+ + IMP + Phosphate  (extracellular)
   Genes: VCUG_01570
   Rhea 35209, 35210; KEGG R00961; MetaNetX MNXR100807

7. IDP-apyrase (IDPA), EC 3.6.1.64, 3.6.1.6, 3.6.1.5
   H2O + IDP → H+ + IMP + Phosphate  (cytoplasm)
   Genes: VCUG_01570
   Rhea 35209, 35210; KEGG R00961; MetaNetX MNXR100807

Genes: VCUG_00233-t26_1-p1, VCUG_02110-t26_1-p1, VCUG_02511-t26_1-p1, VCUG_01003-t26_1-p1, VCUG_01245-t26_1-p1, VCUG_00805, VCUG_01881, VCUG_01570